L-arabinose degradation I in an organism or community that the file does not name
Subsystem of ecoli (jotech/gapseq), a genome-scale metabolic model of an organism or community that the file does not name. It holds 7 reactions and 5 genes.

1. ATP:D-ribulose 5-phosphotransferase (rxn01114_c0), EC 2.7.1.16
   ATP + D-Ribulose => H+ + ADP + D-Ribulose5-phosphate  (cytosol)
   Genes: NP_414605.1
   KEGG R01526; MetaNetX MNXR103432

2. L-Arabinose aldose-ketose-isomerase (rxn01292_c0), EC 5.3.1.4
   L-Arabinose <=> L-Ribulose  (cytosol)
   Genes: NP_414604.1
   KEGG R01761; MetaNetX MNXR107160

3. ATP:L-ribulose 5-phosphotransferase (rxn01763_c0), EC 2.7.1.16
   ATP + L-Ribulose => H+ + ADP + L-ribulose-5-phosphate  (cytosol)
   Genes: NP_414605.1
   KEGG R02439; MetaNetX MNXR103433

4. L-ribulose-5-phosphate 4-epimerase (rxn04082_c0), EC 5.1.3.4
   L-ribulose-5-phosphate <=> D-Xylulose5-phosphate  (cytosol)
   Genes: NP_414603.1 or NP_418040.1 or NP_418619.1
   KEGG R05850; MetaNetX MNXR103434

5. L-Arabinose aldose-ketose-isomerase (rxn15244_c0), EC 5.3.1.4
   beta-L-Arabinose <=> L-Ribulose  (cytosol)
   Genes: NP_414604.1

6. L-Arabinose aldose-ketose-isomerase (rxn15245_c0), EC 5.3.1.4
   alpha-L-Arabinose <=> L-Ribulose  (cytosol)
   Genes: NP_414604.1

7. ATP:D-ribulose 5-phosphotransferase (rxn15219_c0), EC 2.7.1.16
   ATP + alpha-D-Ribulose => H+ + ADP + D-Ribulose5-phosphate  (cytosol)
   Genes: NP_414605.1